AGORA2 Salmonella enterica subsp enterica serovar Heidelberg str 41565: Pentose phosphate pathway
Organism: Salmonella enterica subsp enterica serovar Heidelberg str 41565
32 reactions and 52 genes.

1. 5-dehydro-D-gluconate reductase, EC 1.1.1.69
   5-Dehydro-D-gluconate + H+ + NADPH ⇌ D-gluconate + NADP+  (cytosol)
   Genes: SEEH1565_RS36840 or WP_000998690.1

2. D-Glucono-1,5-lactone lactonohydrolase, EC 3.1.1.17
   Gluconolactone + H2O ⇌ D-gluconate + H+  (cytosol)
   Genes: WP_000210995.1

3. Gluconate dehydratase, EC 4.2.1.39
   D-gluconate → 2-Dehydro-3-deoxy-D-gluconate + H2O  (cytosol)
   Genes: SEEH1565_RS27630 or WP_001273722.1

4. gluconokinase, EC 2.7.1.12
   ATP + D-gluconate → 6-Phospho-D-gluconate + ADP + H+  (cytosol)
   Genes: (SEEH1565_RS36830 or SEEH1565_RS26865 or WP_000108342.1) or (WP_000108342.1 or SEEH1565_RS36830 or SEEH1565_RS26865)

5. 6-phosphogluconate dehydratase, EC 4.2.1.12
   6-Phospho-D-gluconate → 2-Dehydro-3-deoxy-D-gluconate 6-phosphate + H2O  (cytosol)
   Genes: 1128963.3.958_2.peg

6. 2-dehydro-3-deoxy-phosphogluconate aldolase, EC 4.1.2.14
   2-Dehydro-3-deoxy-D-gluconate 6-phosphate → Glyceraldehyde 3-phosphate + Pyruvate  (cytosol)

7. Transaldolase, EC 2.2.1.2
   Glyceraldehyde 3-phosphate + Sedoheptulose 7-phosphate ⇌ D-Erythrose 4-phosphate + D-Fructose 6-phosphate  (cytosol)
   Genes: 1128963.3.1369_41.peg or 1128963.3.3519_41.peg or 1128963.3.719_41.peg

8. Sedoheptulose 1,7-bisphosphate D-glyceraldehyde-3-phosphate-lyase, EC 4.1.2.13
   Sedoheptulose 1,7-bisphosphate ⇌ Dihydroxyacetone phosphate + D-Erythrose 4-phosphate  (cytosol)
   Genes: SEEH1565_RS35255 or SEEH1565_RS28035

9. Transketolase, EC 2.2.1.1
   D-Erythrose 4-phosphate + D-xylulose 5-phosphate(2-) ⇌ D-Fructose 6-phosphate + Glyceraldehyde 3-phosphate  (cytosol)
   Genes: 1128963.3.1370_42.peg or 1128963.3.1885_42.peg or 1128963.3.4754_43.peg or 1128963.3.4755_44.peg

10. D-xylulose-5-phosphate:thiamin diphosphate glycolaldehydetransferase
   H+ + Thiamine diphosphate + D-xylulose 5-phosphate(2-) ⇌ alpha,beta-Dihydroxyethyl-ThDP + Glyceraldehyde 3-phosphate  (cytosol)
   Genes: WP_000006788.1

11. Transketolase, EC 2.2.1.1
   alpha-D-Ribose 5-phosphate + D-xylulose 5-phosphate(2-) ⇌ Glyceraldehyde 3-phosphate + Sedoheptulose 7-phosphate  (cytosol)
   Genes: 1128963.3.1370_42.peg or 1128963.3.1885_42.peg or 1128963.3.4754_43.peg or 1128963.3.4755_44.peg

12. ATPSedoheptulose 7-phosphate 1-phosphotransferase, EC 2.7.1.11
   ATP + Sedoheptulose 7-phosphate → ADP + H+ + Sedoheptulose 1,7-bisphosphate  (cytosol)
   Genes: SEEH1565_RS40105

13. Phosphogluconate Dehydrogenase, EC 1.1.1.351, 1.1.1.44
   6-Phospho-D-gluconate + NADP+ → CO2 + NADPH + D-ribulose 5-phosphate(2-)  (cytosol)
   Genes: 1128963.3.4319_18.peg

14. Ribulose 5-Phosphate 3-Epimerase, EC 5.1.3.1
   D-ribulose 5-phosphate(2-) ⇌ D-xylulose 5-phosphate(2-)  (cytosol)
   Genes: (SEEH1565_RS40020 or WP_000057267.1 or SEEH1565_RS26580 or SEEH1565_RS35030 or WP_000816287.1) or (WP_001519907.1 or SEEH1565_RS46040)

15. Ribose-5-Phosphate Isomerase, EC 5.3.1.6
   alpha-D-Ribose 5-phosphate ⇌ D-ribulose 5-phosphate(2-)  (cytosol)
   Genes: 1128963.3.1834_40.peg

16. Deoxyribokinase, EC 2.7.1.15
   ATP + 2-deoxy-D-ribose → 2-deoxy-D-ribose 5-phosphate(2-) + ADP + H+  (cytosol)
   Genes: WP_000350272.1 or WP_000844728.1 or SEEH1565_RS36285 or SEEH1565_RS41880 or WP_001520529.1

17. Deoxyribose-Phosphate Aldolase, EC 4.1.2.4
   2-deoxy-D-ribose 5-phosphate(2-) → Acetaldehyde + Glyceraldehyde 3-phosphate  (cytosol)

18. 2-Deoxy-D-Ribose 1-Phosphate 1, 5-Phosphomutase Ec:5.4.2.7
   2-Deoxy-D-ribose 1-phosphate ⇌ 2-deoxy-D-ribose 5-phosphate(2-)  (cytosol)
   Genes: (SEEH1565_RS29935 or WP_000816454.1) or SEEH1565_RS43505

19. glucose 6-phosphate dehydrogenase
   D-Glucose 6-phosphate + NADP+ → 6-phospho-D-glucono-1,5-lactone + H+ + NADPH  (cytosol)
   Genes: SEEH1565_RS30895 or WP_000301711.1

20. 6-Phosphogluconolactonase, EC 3.1.1.31
   6-phospho-D-glucono-1,5-lactone + H2O → 6-Phospho-D-gluconate + H+  (cytosol)
   Genes: 1128963.3.1196_32.peg

21. Glucose dehydrogenase (ubiquinone-8 as acceptor), periplasmatic
   D-glucose [periplasm] + H2O [periplasm] + Ubiquinone-8 [cytosol] → D-gluconate [periplasm] + H+ [periplasm] + Ubiquinol-8 [cytosol]

22. beta-D-Glucose:quinone 1-oxoreductase (menaquinone)
   beta D-glucose + Menaquinone 8 ⇌ Gluconolactone + Menaquinol 8  (cytosol)
   Genes: 1128963.3.1113_17.peg

23. beta-D-Glucose:quinone 1-oxoreductase (ubiquinone), irreversible
   beta D-glucose + Ubiquinone-8 → Gluconolactone + Ubiquinol-8  (cytosol)
   Genes: 1128963.3.1113_17.peg

24. ATP:Sedoheptulose 1-Phosphotransferase, EC 2.7.1.3
   Sedoheptulose + ATP ⇌ Sedoheptulose 1-phosphate + ADP + H+  (cytosol)
   Genes: SEEH1565_RS49510

25. L-idonate 5-dehydrogenase, EC 1.1.1.264
   5-Dehydro-D-gluconate + H+ + NADH ⇌ L-Idonate + NAD+  (cytosol)
   Genes: (SEEH1565_RS36835 or WP_000453356.1) or (SEEH1565_RS36835 or WP_000453356.1)

26. L-indonate 5-dehydrogenase (NADP), EC 1.1.1.264
   5-Dehydro-D-gluconate + H+ + NADPH → L-Idonate + NADP+  (cytosol)
   Genes: (SEEH1565_RS36835 or WP_000453356.1) or (SEEH1565_RS36835 or WP_000453356.1)

27. Phosphopentomutase, EC 5.4.2.-, 5.4.2.2, 5.4.2.7
   alpha-D-Ribose 1-phosphate ⇌ alpha-D-Ribose 5-phosphate  (cytosol)
   Genes: (WP_000816454.1 or SEEH1565_RS29935) or SEEH1565_RS43505

28. Phosphoribosylpyrophosphate Synthetase, EC 2.7.6.1
   ATP + alpha-D-Ribose 5-phosphate ⇌ AMP + H+ + 5-Phospho-alpha-D-ribose 1-diphosphate  (cytosol)
   Genes: (SEEH1565_RS35805 or WP_001518537.1) or WP_000226837.1

29. Ribokinase, EC 2.7.1.15
   ATP + D-ribose → ADP + H+ + alpha-D-Ribose 5-phosphate  (cytosol)
   Genes: WP_001520529.1 or SEEH1565_RS41880 or SEEH1565_RS36285 or WP_000844728.1 or WP_000350272.1

30. D-Ribulokinase, EC 2.7.1.47
   ATP + D-ribulose → ADP + H+ + D-ribulose 5-phosphate(2-)  (cytosol)
   Genes: (WP_000951802.1 or SEEH1565_RS37200) or (SEEH1565_RS28065 or WP_001182161.1)

31. L-ribulokinase (L-ribulose), EC 2.7.1.16
   ATP + L-Ribulose → ADP + H+ + L-Ribulose 5-phosphate  (cytosol)
   Genes: SEEH1565_RS37200 or WP_000951802.1

32. Xylulokinase, EC 2.7.1.17
   ATP + D-xylulose → ADP + H+ + D-xylulose 5-phosphate(2-)  (cytosol)
   Genes: SEEH1565_RS27445